oleate beta-oxidation in Thalassiosira pseudonana
Subsystem of 16bestgem Thalassiosira pseudonana, a genome-scale metabolic model of Thalassiosira pseudonana. It holds 3 reactions and 14 genes.

- 2 acetyl-CoA ⇌ acetoacetyl-CoA + coenzyme A in the cytosol. 3-ketoacyl-coa thiolase, encoded by (THAPSDRAFT_3627) or (THAPSDRAFT_28651) or (THAPSDRAFT_34809) or (THAPSDRAFT_26365) or (THAPSDRAFT_36742) or (THAPSDRAFT_32037).
- (S)-3-hydroxybutanoyl-CoA + NAD+ ⇌ acetoacetyl-CoA + NADH + H+ in the cytosol. (S)-3-Hydroxybutanoyl-CoA:NAD+ oxidoreductase, encoded by (THAPSDRAFT_2669) or (THAPSDRAFT_268338) or (THAPSDRAFT_11182) or (THAPSDRAFT_974) or (THAPSDRAFT_26365) or (THAPSDRAFT_3627) or (THAPS_263178) or (THAPS_17039) or (THAPSDRAFT_25016).
- (5Z)-tetradecenoyl-CoA + an oxidized electron-transfer flavoprotein + H+ → (2E,5Z)-tetradecenoyl-CoA + a reduced electron-transfer flavoprotein in the cytosol. RXN-17783, encoded by THAPSDRAFT_bd1760.